Purine catabolism in Helicobacter pylori NQ352
Subsystem of AGORA2 Helicobacter pylori NQ352, a genome-scale metabolic model of Helicobacter pylori NQ352, version 2.01. It holds 10 reactions and 7 genes.
Reactions are grouped by the subsystem they have in other AGORA2 strains.

1. 5-Hydroxyisourate amidohydrolase
   5-Hydroxyisourate + H2O <=> 5-Hydroxy-2-oxo-4-ureido-2,5-dihydro-1H-imidazole-5-carboxylate + H+  (cytoplasm)
   Genes: HPNQ352_RS01125 or WP_000924877.1

2. Purine nucleoside:orthophosphate ribosyltransferase
   Nebularine + phosphate <=> Purine + alpha-D-Ribose 1-phosphate  (cytoplasm)
   Genes: WP_000187675.1

3. Purine-Nucleoside Phosphorylase (Guanosine), EC 2.4.2.1, 2.4.2.15
   Guanosine + phosphate <=> Guanine + alpha-D-Ribose 1-phosphate  (cytoplasm)
   Genes: HPNQ352_RS04830 or WP_000187675.1 or WP_000405984.1

4. Purine-Nucleoside Phosphorylase (Deoxyguanosine), EC 2.4.2.1, 2.4.2.4
   Deoxyguanosine + phosphate <=> 2-Deoxy-D-ribose 1-phosphate + Guanine  (cytoplasm)
   Genes: HPNQ352_RS04830 or WP_000187675.1

5. Purine-Nucleoside Phosphorylase (Deoxyadenosine), EC 2.4.2.1
   2-deoxyadenosine + phosphate <=> 2-Deoxy-D-ribose 1-phosphate + Adenine  (cytoplasm)
   Genes: HPNQ352_RS04830 or WP_000187675.1

6. Purine-Nucleoside Phosphorylase (Deoxyinosine), EC 2.4.2.1, 2.4.2.4
   Deoxyinosine + phosphate <=> 2-Deoxy-D-ribose 1-phosphate + Hypoxanthine  (cytoplasm)
   Genes: HPNQ352_RS04830 or WP_000187675.1

7. Purine-Nucleoside Phosphorylase (Inosine), EC 2.4.2.1, 2.4.2.15
   Inosine + phosphate <=> Hypoxanthine + alpha-D-Ribose 1-phosphate  (cytoplasm)
   Genes: HPNQ352_RS04830 or WP_000187675.1 or WP_000405984.1

8. 5-Ureido-4-imidazole carboxylate hydrolase
   5-Ureido-4-imidazole carboxylate + H2O + 2 H+ <=> 4-Amino-5-imidazolecarboxylic acid + CO2 + Ammonium  (cytoplasm)
   Genes: HPNQ352_RS02355

9. Ureidoglycine aminohydrolase, EC 3.5.3.26
   H2O + Ureidoglycine <=> Ammonium + (-)-Ureidoglycolate  (cytoplasm)
   Genes: HPNQ352_RS02355

10. Xanthine phosphoribosyltransferase, reversible, EC 2.4.2.22, 2.4.2.8
   Diphosphate + Xanthosine 5-phosphate <=> 5-Phospho-alpha-D-ribose 1-diphosphate + Xanthine  (cytoplasm)
   Genes: HPNQ352_RS05855